Histidine metabolism in Paludibacter propionicigenes WB4
Subsystem of KBase model GCF_000183135.1, a genome-scale metabolic model of Paludibacter propionicigenes WB4. It holds 10 reactions and 9 genes.
The model file names no subsystems; reactions are grouped by the subsystem or pathway that their identifiers have in BiGG, VMH, KEGG or MetaCyc, so a group may be only a fragment of its pathway.

1. 5-Amino-2-oxopentanoate:2-oxoglutarate aminotransferase (rxn02320_c0), EC 2.6.1.9
   2-Oxoglutarate + L-histidinol-phosphate <=> L-Glutamate + imidazole acetol-phosphate  (cytosol)
   Genes: PALPR_RS15125

2. 1-(5-phospho-D-ribosyl)-ATP:diphosphate phospho-alpha-D-ribosyl-transferase (rxn00789_c0), EC 2.4.2.17
   ATP + PRPP => PPi + H+ + Phosphoribosyl-ATP  (cytosol)
   Genes: PALPR_RS06025

3. Phosphoribosyl-ATP pyrophosphohydrolase (rxn02834_c0), EC 3.6.1.31
   H2O + Phosphoribosyl-ATP => PPi + 2 H+ + Phosphoribosyl-AMP  (cytosol)
   Genes: PALPR_RS04235

4. 1-(5-phospho-D-ribosyl)-AMP 1,6-hydrolase (rxn02835_c0), EC 3.5.4.19
   H2O + Phosphoribosyl-AMP <=> phosphoribosylformiminoaicar-phosphate  (cytosol)
   Genes: PALPR_RS04235

5. N-(5'-Phospho-D-ribosylformimino)-5-amino-1- (5''-phospho-D-ribosyl)-4-imidazolecarboxamide ketol-isomerase (rxn03175_c0), EC 5.3.1.16
   H+ + phosphoribosylformiminoaicar-phosphate <=> phosphoribulosylformimino-AICAR-phosphate  (cytosol)
   Genes: PALPR_RS03655

6. Imidazole-glycerol-3-phosphate synthase (rxn03135_c0), EC 2.4.2.-, 4.1.3.-, 4.3.2.10
   L-Glutamine + phosphoribulosylformimino-AICAR-phosphate => L-Glutamate + 2 H+ + D-erythro-imidazol-glycerol-phosphate + AICAR  (cytosol)
   Genes: PALPR_RS06485 and PALPR_RS05770

7. D-erythro-1-(Imidazol-4-yl)glycerol 3-phosphate hydro-lyase (rxn02473_c0), EC 4.2.1.19
   D-erythro-imidazol-glycerol-phosphate => H2O + imidazole acetol-phosphate  (cytosol)
   Genes: PALPR_RS06745

8. L-Histidinol-phosphate phosphohydrolase (rxn02160_c0), EC 3.1.3.15
   H2O + L-histidinol-phosphate => Phosphate + L-Histidinol  (cytosol)
   Genes: PALPR_RS03725 and PALPR_RS06745

9. L-Histidinol:NAD+ oxidoreductase (rxn02159_c0), EC 1.1.1.23
   NAD + L-Histidinol <=> NADH + H+ + L-Histidinal  (cytosol)
   Genes: PALPR_RS15130

10. L-Histidinal:NAD+ oxidoreductase (rxn00863_c0), EC 1.1.1.23
   H2O + NAD + L-Histidinal => NADH + 2 H+ + L-Histidine  (cytosol)
   Genes: PALPR_RS15130